Cardiolipin Biosynthesis CL(22:5(7Z,10Z,13Z,16Z,19Z)/22:5(7Z,10Z,13Z,16Z,19Z)/14:0/16:0) (SMP0342175)

Organism: Mus musculus
Category: Metabolite Pathway / Metabolic

Summary:
Cardiolipin (CL) is an important component of the inner mitochondrial membrane where it constitutes about 20% of the total lipid composition. It is essential for the optimal function of numerous enzymes that are involved in mitochondrial energy metabolism (Wikipedia). Cardiolipin biosynthesis occurs mainly in the mitochondria, but there also exists an alternative synthesis route for CDP-diacylglycerol that takes place in the endoplasmic reticulum. This second route may supplement this pathway. All membrane-localized enzymes are coloured dark green in the image. First, dihydroxyacetone phosphate (or glycerone phosphate) from glycolysis is used by the cytosolic enzyme glycerol-3-phosphate dehydrogenase [NAD(+)] to synthesize sn-glycerol 3-phosphate. Second, the mitochondrial outer membrane enzyme glycerol-3-phosphate acyltransferase esterifies an acyl-group to the sn-1 position of sn-glycerol 3-phosphate to form 1-acyl-sn-glycerol 3-phosphate (lysophosphatidic acid or LPA). Third, the enzyme 1-acyl-sn-glycerol-3-phosphate acyltransferase converts LPA into phosphatidic acid (PA or 1,2-diacyl-sn-glycerol 3-phosphate) by esterifying an acyl-group to the sn-2 position of the glycerol backbone. PA is then transferred to the inner mitochondrial membrane to continue cardiolipin synthesis. Fourth, magnesium-dependent phosphatidate cytidylyltransferase catalyzes the conversion of PA into CDP-diacylglycerol. Fifth, CDP-diacylglycerol--glycerol-3-phosphate 3-phosphatidyltransferase synthesizes phosphatidylglycerophosphate (PGP). Sixth, phosphatidylglycerophosphatase and protein-tyrosine phosphatase dephosphorylates PGP to form phosphatidylglycerol (PG). Last, cardiolipin synthase catalyzes the synthesis of cardiolipin by transferring a phosphatidyl group from a second CDP-diacylglycerol to PG. It requires a divalent metal cation cofactor.

References:
PMID 3027100, PMID 3755721, PMID 3015943, PMID 1721057, PMID 16682971, PMID 16141072